Reactions with no subsystem in Parageobacillus toebii (part 1 of 3)
Subsystem of Parageobacillus_toebii_MAG_03_testmultiplegenomes (TheMEMOLab/SalmonMicrobialGenomeAtlas_SMGA), a genome-scale metabolic model of Parageobacillus toebii. It holds 289 reactions and 236 genes.

- 4 H+ + O2 + 4 Ferrocytochrome c-553 => 2 H2O + 4 Ferricytochrome c-553 in the cytosol. Ferrocytochrome c oxygen oxidoreductase (EC 1.7.2.1, 1.9.3.1), encoded by Parageobacillus_toebii_MAG_03__testmultiplegenomes.RAST.CDS.2463 or Parageobacillus_toebii_MAG_03__testmultiplegenomes.RAST.CDS.2464.
- H2O + Adenosine 3',5'-bisphosphate => Phosphate + AMP in the cytosol. Adenosine 3 5 bisphosphate 3 phosphohydrolase (EC 3.1.3.7), encoded by unknown gene.
- H2O + Acetamide => Ammonium + Acetate in the cytosol. Acetamide amidohydrolase (EC 3.5.1.4), encoded by Parageobacillus_toebii_MAG_03__testmultiplegenomes.RAST.CDS.327.
- O2 + L-Malate => Hydrogen peroxide + Oxaloacetate in the cytosol. S Malate oxygen oxidoreductase (EC 1.1.3.3), encoded by Parageobacillus_toebii_MAG_03__testmultiplegenomes.RAST.CDS.2990.
- ATP + D-Fructose => H+ + ADP + D-Fructose 6-phosphate in the cytosol. ATP D fructose 6 phosphotransferase (EC 2.7.1.1, 2.7.1.4), encoded by Parageobacillus_toebii_MAG_03__testmultiplegenomes.RAST.CDS.1863.
- D-Glucose 6-phosphate <=> D-Fructose 6-phosphate in the cytosol. D glucose 6 phosphate aldose ketose isomerase (EC 5.3.1.9), encoded by Parageobacillus_toebii_MAG_03__testmultiplegenomes.RAST.CDS.2275.
- D-Mannose 6-phosphate <=> D-Fructose 6-phosphate in the cytosol. D mannose 6 phosphate aldose ketose isomerase (EC 5.3.1.8), encoded by Parageobacillus_toebii_MAG_03__testmultiplegenomes.RAST.CDS.210.
- NAD+ + Dihydrolipoamide <=> H+ + NADH + Lipoamide in the cytosol. Dihydrolipoamide NAD plus oxidoreductase (EC 1.8.1.4), encoded by (Parageobacillus_toebii_MAG_03__testmultiplegenomes.RAST.CDS.975 or Parageobacillus_toebii_MAG_03__testmultiplegenomes.RAST.CDS.1706) or Parageobacillus_toebii_MAG_03__testmultiplegenomes.RAST.CDS.1865.
- H2O + Isomaltose => 2 D-Glucose in the cytosol. Isomaltose 6 alpha D glucanohydrolase (EC 3.2.1.10), encoded by Parageobacillus_toebii_MAG_03__testmultiplegenomes.RAST.CDS.1182.
- H2O + Maltotetraose <=> D-Glucose + Maltotriose in the cytosol. Maltodextrin glucosidase maltotetraose, encoded by Parageobacillus_toebii_MAG_03__testmultiplegenomes.RAST.CDS.1182.
- H2O + Maltoheptaose <=> D-Glucose + Maltohexaose in the cytosol. Maltodextrin glucosidase maltoheptaose, encoded by Parageobacillus_toebii_MAG_03__testmultiplegenomes.RAST.CDS.1182.
- Phosphate + Maltohexaose <=> D-Glucose 1-phosphate + Maltopentaose in the cytosol. Maltodextrin phosphorylase maltohexaose, encoded by Parageobacillus_toebii_MAG_03__testmultiplegenomes.RAST.CDS.2818.
- Phosphate + Maltopentaose <=> D-Glucose 1-phosphate + Maltotetraose in the cytosol. Maltodextrin phosphorylase maltopentaose, encoded by Parageobacillus_toebii_MAG_03__testmultiplegenomes.RAST.CDS.2818.
- NAD+ + 3-Hydroxy-2-methylpropanoate <=> H+ + NADH + 2-Methyl-3-oxopropanoate in the cytosol. 3 Hydroxy 2 methylpropanoate NAD plus oxidoreductase (EC 1.1.1.31), encoded by Parageobacillus_toebii_MAG_03__testmultiplegenomes.RAST.CDS.1224 or Parageobacillus_toebii_MAG_03__testmultiplegenomes.RAST.CDS.3042 or Parageobacillus_toebii_MAG_03__testmultiplegenomes.RAST.CDS.1301.
- O2 + 2 Isobutyryl-CoA => 2 H2O + 2 2-Methylprop-2-enoyl-CoA in the cytosol. 2 Methylpropanoyl CoA oxygen 2 3 oxidoreductase (EC 1.3.99.2), encoded by Parageobacillus_toebii_MAG_03__testmultiplegenomes.RAST.CDS.1215.
- O2 + 2 2-Methylbutanoyl-CoA => 2 H2O + 2 Trans-2-Methylbut-2-enoyl-CoA in the cytosol. S 2 methylbutanoyl CoA oxygen 2 3 oxidoreductase (EC 1.3.99.2), encoded by Parageobacillus_toebii_MAG_03__testmultiplegenomes.RAST.CDS.1215.
- O-Succinylbenzoyl-CoA => CoA + 1,4-Dihydroxy-2-naphthoate in the cytosol. O Succinylbenzoyl CoA 1 4 dihydroxy 2 naphthoate lyase (EC 4.1.3.36), encoded by Parageobacillus_toebii_MAG_03__testmultiplegenomes.RAST.CDS.2518.
- Hydroxy ethyl Thiamin diphosphate + 2-Oxobutanoate <=> Thiamine diphosphate + (S)-2-Aceto-2-hydroxybutanoate in the cytosol. S 2 Aceto 2 hydroxybutanoate pyruvate lyase carboxylating (EC 2.2.1.6), encoded by Parageobacillus_toebii_MAG_03__testmultiplegenomes.RAST.CDS.2807 and Parageobacillus_toebii_MAG_03__testmultiplegenomes.RAST.CDS.2806.
- 40.1102 ATP + 35.5403 H2O + 0.00280616 Thiamine diphosphate + 0.00280616 Riboflavin + 0.00280616 NAD+ + 0.00280616 Fe2+ + 0.00280616 Iron (Fe3+) + 0.00280616 NADP+ + 0.219088 L-Glutamate + 0.219088 L-Glutamine + 0.00280616 CoA + 0.0908319 UTP + 0.00280616 FMN + 0.00280616 FAD + 0.00280616 Pyridoxal 5'-phosphate + 0.127801 L-Methionine + 0.00280616 S-Adenosyl-L-methionine + 0.179456 L-Serine + 0.00280616 Reduced glutathione + 0.135407 GTP + 0.200831 L-Aspartate + 0.50987 Glycine + 0.427934 L-Alanine + 0.00280616 UDP-N-acetyl-D-glucosamine + 0.285438 L-Lysine + 0.200831 L-Asparagine + 0.0841036 CTP + 0.00280616 Sulfate + 0.246697 L-Arginine + 0.184355 L-Proline + 0.0472019 L-Tryptophan + 0.154519 L-Phenylalanine + 0.120677 L-Tyrosine + 0.0761465 L-Cysteine + 0.00280616 5,6,7,8-Tetrahydrofolate + 0.00280616 10-Formyltetrahydrofolate + 0.00280616 5-Methyltetrahydrofolate + 0.211073 L-Threonine + 0.00280616 Biotin + 0.375389 L-Leucine + 0.0184252 DATP + 0.00280616 Putrescine + 0.0792636 L-Histidine + 0.352233 L-Valine + 0.00280616 Adenosylcobalamin + 0.0136186 DGTP + 0.00280616 Spermidine + 0.0184252 DTTP + 0.241799 L-Isoleucine + 0.0136186 DCTP + 0.00280616 Siroheme + 0.0250106 Undecaprenyl diphosphate + 0.00280616 Co2+ + 0.00280616 Protoheme + 0.00280616 Zinc + 0.00280616 Potassium + 0.00280616 ACP + 0.00280616 Calcium + 0.00280616 Copper + 0.00280616 Magnesium + 0.00280616 Manganese + 0.00280616 Chloride + 0.00280616 Menaquinone 8 + 0.00280616 2-Demethylmenaquinone 8 + 0.00280616 Ubiquinone-8 + 0.0250106 Core oligosaccharide lipid A + 0.0311453 Phosphatidylglycerol (dioctadecanoyl, n-C18:0) + 0.0311453 Phosphatidylethanolamine (dioctadecanoyl, n-C18:0) + 0.0250106 PGP + 0.0311453 Cardiolipin (tetraoctadecanoyl, n-C18:0) + proteinsynth + dnarep + rnatrans => 40 H+ + 40 ADP + 39.9972 Phosphate + Biomass: total + 0.484606 Diphosphate + 0.00280616 5,6-Dimethylbenzimidazole + 0.00280616 Cobinamide + 0.00280616 Apoprotein + 0.0250106 PGPm1 in the cytosol. GramNegativeBiomass auto biomass, no gene assigned.
- Undecaprenyl-diphospho-N-acetylmuramoyl-(N-acetylglucosamine)-L-ala-D-glu-meso-2,6-diaminopimeloyl-D-ala-D-ala + PGPm1 <=> Undecaprenyl diphosphate + PGP in the cytosol. Peptidoglycan subunit synthesis, encoded by Parageobacillus_toebii_MAG_03__testmultiplegenomes.RAST.CDS.76 or Parageobacillus_toebii_MAG_03__testmultiplegenomes.RAST.CDS.1775 or Parageobacillus_toebii_MAG_03__testmultiplegenomes.RAST.CDS.75.
- ATP + H2O + Selenomethionine => H+ + Phosphate + Diphosphate + Se-Adenosylselenomethionine in the cytosol. ATP L selenomethione S adenosyltransferase (EC 2.5.1.6), encoded by Parageobacillus_toebii_MAG_03__testmultiplegenomes.RAST.CDS.1626 or Parageobacillus_toebii_MAG_03__testmultiplegenomes.RAST.CDS.1625 or Parageobacillus_toebii_MAG_03__testmultiplegenomes.RAST.CDS.1533.
- ATP + Ammonium + Undecaprenyl-diphospho-N-acetylmuramoyl-(N-acetylglucosamine)-L-alanyl-D-glutamyl-L-lysyl-D-alanyl-D-alanine => H+ + ADP + Phosphate + Undecaprenyl-diphospho-N-acetylmuramoyl-(N-acetylglucosamine)-L-alanyl-D-glutaminyl-L-lysyl-D-alanyl-D-alanine in the cytosol. Undecaprenyl diphospho N acetylmuramoyl N acetylglucosamine (EC 6.3.1.2), encoded by Parageobacillus_toebii_MAG_03__testmultiplegenomes.RAST.CDS.1689 or Parageobacillus_toebii_MAG_03__testmultiplegenomes.RAST.CDS.3048.
- ATP + Ammonium + Undecaprenyl-diphospho-N-acetylmuramoyl-(N-acetylglucosamine)-L-ala-D-glu-meso-2,6-diaminopimeloyl-D-ala-D-ala => H+ + ADP + Phosphate + Undecaprenyl-diphospho-N-acetylmuramoyl-(N-acetylglucosamine)-L-alanyl-D-glutaminyl-meso-2,6-diaminopimeloyl-D-alanyl-D-alanine in the cytosol. Undecaprenyl diphospho N acetylmuramoyl N acetylglucosamine (EC 6.3.1.2), encoded by Parageobacillus_toebii_MAG_03__testmultiplegenomes.RAST.CDS.3048 or Parageobacillus_toebii_MAG_03__testmultiplegenomes.RAST.CDS.1689.
- Isopentenyl diphosphate + All trans Pentaprenyl diphosphate => H+ + Diphosphate + All trans Hexaprenyl diphosphate in the cytosol. R05613 (EC 2.5.1.-, 2.5.1.33), encoded by Parageobacillus_toebii_MAG_03__testmultiplegenomes.RAST.CDS.787 or Parageobacillus_toebii_MAG_03__testmultiplegenomes.RAST.CDS.785 or Parageobacillus_toebii_MAG_03__testmultiplegenomes.RAST.CDS.2698.
- Isopentenyl diphosphate + All trans Hexaprenyl diphosphate => H+ + Diphosphate + All-trans-Heptaprenyl diphosphate in the cytosol. R05612 (EC 2.5.1.-, 2.5.1.30), encoded by (Parageobacillus_toebii_MAG_03__testmultiplegenomes.RAST.CDS.785 and Parageobacillus_toebii_MAG_03__testmultiplegenomes.RAST.CDS.787) or Parageobacillus_toebii_MAG_03__testmultiplegenomes.RAST.CDS.2698.
- 2 O2 + NADH + 2 Nitric oxide => H+ + NAD+ + 2 Nitrate in the cytosol. nitric oxide NADPH2 oxygen oxidoreductase (EC 1.14.12.17), encoded by Parageobacillus_toebii_MAG_03__testmultiplegenomes.RAST.CDS.1479 or Parageobacillus_toebii_MAG_03__testmultiplegenomes.RAST.CDS.952.
- 2 O2 + NADPH + 2 Nitric oxide => H+ + NADP+ + 2 Nitrate in the cytosol. nitric oxide NADPH2 oxygen oxidoreductase (EC 1.14.12.17), encoded by Parageobacillus_toebii_MAG_03__testmultiplegenomes.RAST.CDS.1479 or Parageobacillus_toebii_MAG_03__testmultiplegenomes.RAST.CDS.952.
- 2 H+ + S-Adenosyl-L-methionine + Cobalt-precorrin-2 <=> S-Adenosyl-L-homocysteine + Cobalt-precorrin 3 in the cytosol. Cobalt precorrin 2 C20 methyltransferase (EC 2.1.1.151), encoded by Parageobacillus_toebii_MAG_03__testmultiplegenomes.RAST.CDS.2823.
- H2O + 5-Hydroxyisourate => H+ + CO2 + alltn_R in the cytosol. R06063, encoded by unknown gene.
- H2O + 5-Hydroxyisourate => H+ + CO2 + Allantoin in the cytosol. R06064, encoded by unknown gene.
- ATP + CoA + Fatty acid (Iso-C14:0) => Diphosphate + AMP + itdcoa in the cytosol. FACOAL140ISO (EC 6.2.1.3), encoded by Parageobacillus_toebii_MAG_03__testmultiplegenomes.RAST.CDS.1228 or Parageobacillus_toebii_MAG_03__testmultiplegenomes.RAST.CDS.2945 or Parageobacillus_toebii_MAG_03__testmultiplegenomes.RAST.CDS.1229 or Parageobacillus_toebii_MAG_03__testmultiplegenomes.RAST.CDS.1225 or Parageobacillus_toebii_MAG_03__testmultiplegenomes.RAST.CDS.831 or Parageobacillus_toebii_MAG_03__testmultiplegenomes.RAST.CDS.1955 or Parageobacillus_toebii_MAG_03__testmultiplegenomes.RAST.CDS.1167 or Parageobacillus_toebii_MAG_03__testmultiplegenomes.RAST.CDS.1854.
- ATP + CoA + Fatty acid (Anteiso-C15:0) => Diphosphate + AMP + aipdcoa in the cytosol. FACOAL150anteiso (EC 6.2.1.3), encoded by Parageobacillus_toebii_MAG_03__testmultiplegenomes.RAST.CDS.1955 or Parageobacillus_toebii_MAG_03__testmultiplegenomes.RAST.CDS.1167 or Parageobacillus_toebii_MAG_03__testmultiplegenomes.RAST.CDS.1854 or Parageobacillus_toebii_MAG_03__testmultiplegenomes.RAST.CDS.1229 or Parageobacillus_toebii_MAG_03__testmultiplegenomes.RAST.CDS.2945 or Parageobacillus_toebii_MAG_03__testmultiplegenomes.RAST.CDS.1225 or Parageobacillus_toebii_MAG_03__testmultiplegenomes.RAST.CDS.831 or Parageobacillus_toebii_MAG_03__testmultiplegenomes.RAST.CDS.1228.
- ATP + CoA + Fatty acid (Iso-C15:0) => Diphosphate + AMP + ipdcoa in the cytosol. FACOAL150ISO (EC 6.2.1.3), encoded by Parageobacillus_toebii_MAG_03__testmultiplegenomes.RAST.CDS.1228 or Parageobacillus_toebii_MAG_03__testmultiplegenomes.RAST.CDS.1854 or Parageobacillus_toebii_MAG_03__testmultiplegenomes.RAST.CDS.1167 or Parageobacillus_toebii_MAG_03__testmultiplegenomes.RAST.CDS.1955 or Parageobacillus_toebii_MAG_03__testmultiplegenomes.RAST.CDS.831 or Parageobacillus_toebii_MAG_03__testmultiplegenomes.RAST.CDS.1225 or Parageobacillus_toebii_MAG_03__testmultiplegenomes.RAST.CDS.1229 or Parageobacillus_toebii_MAG_03__testmultiplegenomes.RAST.CDS.2945.
- ATP + CoA + Fatty acid (iso-C16:0) => Diphosphate + AMP + ihdcoa in the cytosol. FACOAL160ISO (EC 6.2.1.3), encoded by Parageobacillus_toebii_MAG_03__testmultiplegenomes.RAST.CDS.1228 or Parageobacillus_toebii_MAG_03__testmultiplegenomes.RAST.CDS.831 or Parageobacillus_toebii_MAG_03__testmultiplegenomes.RAST.CDS.1225 or Parageobacillus_toebii_MAG_03__testmultiplegenomes.RAST.CDS.1229 or Parageobacillus_toebii_MAG_03__testmultiplegenomes.RAST.CDS.2945 or Parageobacillus_toebii_MAG_03__testmultiplegenomes.RAST.CDS.1854 or Parageobacillus_toebii_MAG_03__testmultiplegenomes.RAST.CDS.1167 or Parageobacillus_toebii_MAG_03__testmultiplegenomes.RAST.CDS.1955.
- ATP + CoA + Fatty acid (Anteiso-C17:0) => Diphosphate + AMP + aihpdcoa in the cytosol. FACOAL170anteiso (EC 6.2.1.3), encoded by Parageobacillus_toebii_MAG_03__testmultiplegenomes.RAST.CDS.1228 or Parageobacillus_toebii_MAG_03__testmultiplegenomes.RAST.CDS.1955 or Parageobacillus_toebii_MAG_03__testmultiplegenomes.RAST.CDS.1854 or Parageobacillus_toebii_MAG_03__testmultiplegenomes.RAST.CDS.1167 or Parageobacillus_toebii_MAG_03__testmultiplegenomes.RAST.CDS.1229 or Parageobacillus_toebii_MAG_03__testmultiplegenomes.RAST.CDS.2945 or Parageobacillus_toebii_MAG_03__testmultiplegenomes.RAST.CDS.831 or Parageobacillus_toebii_MAG_03__testmultiplegenomes.RAST.CDS.1225.
- ATP + CoA + Fatty acid (Iso-C17:0) => Diphosphate + AMP + ihpdcoa in the cytosol. FACOAL170ISO (EC 6.2.1.3), encoded by Parageobacillus_toebii_MAG_03__testmultiplegenomes.RAST.CDS.1229 or Parageobacillus_toebii_MAG_03__testmultiplegenomes.RAST.CDS.2945 or Parageobacillus_toebii_MAG_03__testmultiplegenomes.RAST.CDS.831 or Parageobacillus_toebii_MAG_03__testmultiplegenomes.RAST.CDS.1225 or Parageobacillus_toebii_MAG_03__testmultiplegenomes.RAST.CDS.1955 or Parageobacillus_toebii_MAG_03__testmultiplegenomes.RAST.CDS.1854 or Parageobacillus_toebii_MAG_03__testmultiplegenomes.RAST.CDS.1167 or Parageobacillus_toebii_MAG_03__testmultiplegenomes.RAST.CDS.1228.
- Adenosine 5'-phosphosulfate + Reduced thioredoxin => H+ + AMP + Oxidized thioredoxin + Sulfite in the cytosol. AMP sulfite thioredoxin disulfide oxidoreductaseadenosine 5 phosphosulfate forming (EC 1.8.4.10), encoded by Parageobacillus_toebii_MAG_03__testmultiplegenomes.RAST.CDS.221.
- 3 H2O + Hydrogen sulfide + 3 Oxidized ferredoxin <=> 6 H+ + Sulfite + 3 Reduced ferredoxin in the cytosol. sulphite reductase (EC 1.8.7.1), encoded by Parageobacillus_toebii_MAG_03__testmultiplegenomes.RAST.CDS.2116.
- 2 H+ + 2 Reduced ferredoxin <=> Hydrogen + 2 Oxidized ferredoxin in the cytosol. hydrogen ferredoxin oxidoreductase (EC 1.12.7.2, 1.12.99.-), encoded by Parageobacillus_toebii_MAG_03__testmultiplegenomes.RAST.CDS.427 or Parageobacillus_toebii_MAG_03__testmultiplegenomes.RAST.CDS.1739 or Parageobacillus_toebii_MAG_03__testmultiplegenomes.RAST.CDS.1739 or Parageobacillus_toebii_MAG_03__testmultiplegenomes.RAST.CDS.1740 or (Parageobacillus_toebii_MAG_03__testmultiplegenomes.RAST.CDS.229 or Parageobacillus_toebii_MAG_03__testmultiplegenomes.RAST.CDS.2300 or Parageobacillus_toebii_MAG_03__testmultiplegenomes.RAST.CDS.2012) or (Parageobacillus_toebii_MAG_03__testmultiplegenomes.RAST.CDS.2011 or Parageobacillus_toebii_MAG_03__testmultiplegenomes.RAST.CDS.2299).
- H+ + NADH + 2-C-methyl-D-erythritol 2,4-cyclodiphosphate => H2O + NAD+ + 1-hydroxy-2-methyl-2-(E)-butenyl 4-diphosphate in the cytosol. 2C methyl D erythritol 2 4 cyclodiphosphate dehydratase, encoded by unknown gene.
- H+ + NADH + 4mthex2eACP => NAD+ + 4mhexACP in the cytosol. 4 methyl trans hex 2 enoyl ACP NAD plus oxidoreductase A specific (EC 1.3.1.0), encoded by Parageobacillus_toebii_MAG_03__testmultiplegenomes.RAST.CDS.95.
- H+ + NADH + 6mtoct2eACP => NAD+ + 6mocACP in the cytosol. 6 methyl trans oct 2 enoyl ACP NAD plus oxidoreductase A specific (EC 1.3.1.0), encoded by Parageobacillus_toebii_MAG_03__testmultiplegenomes.RAST.CDS.95.
- H+ + NADH + 8mtdec2eACP => NAD+ + 8mdcaACP in the cytosol. 8 methyl trans dec 2 enoyl ACP NAD plus oxidoreductase A specific (EC 1.3.1.0), encoded by Parageobacillus_toebii_MAG_03__testmultiplegenomes.RAST.CDS.95.
- H+ + NADH + 10mtddec2eACP => NAD+ + 10mddcaACP in the cytosol. 10 methyl trans dodec 2 enoyl ACP NAD plus oxidoreductase A specific (EC 1.3.1.0), encoded by Parageobacillus_toebii_MAG_03__testmultiplegenomes.RAST.CDS.95.
- H+ + NADH + 12mtmrs2eACP => NAD+ + 12mmyrsACP in the cytosol. 12 methyl trans tetra dec 2 enoyl ACP NAD plus oxidoreductase A specific (EC 1.3.1.0), encoded by Parageobacillus_toebii_MAG_03__testmultiplegenomes.RAST.CDS.95.
- H+ + NADH + 14mtpalm2eACP => NAD+ + 14mpalmACP in the cytosol. 14 methyl trans hexa dec 2 enoyl ACP NAD plus oxidoreductase A specific (EC 1.3.1.0), encoded by Parageobacillus_toebii_MAG_03__testmultiplegenomes.RAST.CDS.95.
- H+ + NADH + 5mthex2eACP => NAD+ + 5mhexACP in the cytosol. 5 methyl trans hex 2 enoyl ACP NAD plus oxidoreductase A specific (EC 1.3.1.0), encoded by Parageobacillus_toebii_MAG_03__testmultiplegenomes.RAST.CDS.95.
- H+ + NADH + 7mtoct2eACP => NAD+ + 7mocACP in the cytosol. 7 methyl trans oct 2 enoyl ACP NAD plus oxidoreductase A specific (EC 1.3.1.0), encoded by Parageobacillus_toebii_MAG_03__testmultiplegenomes.RAST.CDS.95.
- H+ + NADH + 9mtdec2eACP => NAD+ + 9mdcaACP in the cytosol. 9 methyl trans dec 2 enoyl ACP NAD plus oxidoreductase A specific (EC 1.3.1.0), encoded by Parageobacillus_toebii_MAG_03__testmultiplegenomes.RAST.CDS.95.
- H+ + NADH + 11mtddec2eACP => NAD+ + 11mddcaACP in the cytosol. 11 methyl trans dodec 2 enoyl ACP NAD plus oxidoreductase A specific (EC 1.3.1.0), encoded by Parageobacillus_toebii_MAG_03__testmultiplegenomes.RAST.CDS.95.
- H+ + NADH + 13mtmrs2eACP => NAD+ + 13mmyrsACP in the cytosol. 13 methyl trans tetra dec 2 enoyl ACP NAD plus oxidoreductase A specific (EC 1.3.1.0), encoded by Parageobacillus_toebii_MAG_03__testmultiplegenomes.RAST.CDS.95.
- H+ + NADH + 15mtpalm2eACP => NAD+ + 15mpalmACP in the cytosol. 15 methyl trans hexa dec 2 enoyl ACP NAD plus oxidoreductase A specific (EC 1.3.1.0), encoded by Parageobacillus_toebii_MAG_03__testmultiplegenomes.RAST.CDS.95.
- H+ + NADH + 4mtpent2eACP => NAD+ + 4mpentACP in the cytosol. 4 methyl trans pent 2 enoyl ACP NAD plus oxidoreductase A specific (EC 1.3.1.0), encoded by Parageobacillus_toebii_MAG_03__testmultiplegenomes.RAST.CDS.95.
- H+ + NADH + 6mthept2eACP => NAD+ + 6mheptACP in the cytosol. 6 methyl trans hept 2 enoyl ACP NAD plus oxidoreductase A specific (EC 1.3.1.0), encoded by Parageobacillus_toebii_MAG_03__testmultiplegenomes.RAST.CDS.95.
- H+ + NADH + 8mtnon2eACP => NAD+ + 8mnonACP in the cytosol. 8 methyl trans non 2 enoyl ACP NAD plus oxidoreductase A specific (EC 1.3.1.0), encoded by Parageobacillus_toebii_MAG_03__testmultiplegenomes.RAST.CDS.95.
- H+ + NADH + 10mtundec2eACP => NAD+ + 10mundecACP in the cytosol. 10 methyl trans undec 2 enoyl ACP NAD plus oxidoreductase A specific (EC 1.3.1.0), encoded by Parageobacillus_toebii_MAG_03__testmultiplegenomes.RAST.CDS.95.
- H+ + NADH + 12mttritec2eACP => NAD+ + 12mtridecACP in the cytosol. 12 methyl trans tridec 2 enoyl ACP NAD plus oxidoreductase A specific (EC 1.3.1.0), encoded by Parageobacillus_toebii_MAG_03__testmultiplegenomes.RAST.CDS.95.
- H+ + NADH + 14mtpentdec2eACP => NAD+ + 14mpentdecACP in the cytosol. 14 methyl trans pentadec 2 enoyl ACP NAD plus oxidoreductase A specific (EC 1.3.1.0), encoded by Parageobacillus_toebii_MAG_03__testmultiplegenomes.RAST.CDS.95.
- CoA + Myristoyl-ACP (n-C14:0ACP) <=> Tetradecanoyl-CoA (n-C14:0CoA) + ACP in the cytosol. Acyl carrier protein acetyltransferase, encoded by Parageobacillus_toebii_MAG_03__testmultiplegenomes.RAST.CDS.2708.
- H+ + CoA + Octadecanoyl-ACP (n-C18:0ACP) <=> ACP + Stearoyl-CoA (n-C18:0CoA) in the cytosol. stearyl ACP acyl carrier protein transferase (EC 2.3.1.3), encoded by Parageobacillus_toebii_MAG_03__testmultiplegenomes.RAST.CDS.2708.
- ATP + ACP + Tetradecenoate (n-C14:1) => 2 H+ + Diphosphate + AMP + Cis-tetradec-7-enoyl-[acyl-carrier protein] (n-C14:1) in the cytosol. acyl acyl carrier protein synthetase n C14 1 (EC 6.2.1.20), encoded by Parageobacillus_toebii_MAG_03__testmultiplegenomes.RAST.CDS.2710.
- 2 H+ + Glycerol 3-phosphate + Cis-tetradec-7-enoyl-[acyl-carrier protein] (n-C14:1) => ACP + 1-tetradec-7-enoyl-sn-glycerol 3-phosphate in the cytosol. glycerol 3 phosphate acyltransferase C14 1 (EC 2.3.1.15), encoded by Parageobacillus_toebii_MAG_03__testmultiplegenomes.RAST.CDS.2710.
- H2O + 1-tetradec-7-enoyl-sn-glycerol 3-phosphate => 2 H+ + Glycerol 3-phosphate + Tetradecenoate (n-C14:1) in the cytosol. Lysophospholipase L1 2 acylglycerophosphotidate n C14 1 periplasm (EC 3.1.1.5), encoded by Parageobacillus_toebii_MAG_03__testmultiplegenomes.RAST.CDS.2291.
- Glycerol 3-phosphate + Dodecanoyl-ACP (n-C12:0ACP) => ACP + 1-dodecanoyl-sn-glycerol 3-phosphate in the cytosol. glycerol 3 phosphate acyltransferase C12 0 (EC 2.3.1.15), encoded by Parageobacillus_toebii_MAG_03__testmultiplegenomes.RAST.CDS.2710.
- H2O + 1-dodecanoyl-sn-glycerol 3-phosphate <=> H+ + Glycerol 3-phosphate + Dodecanoate (n-C12:0) in the cytosol. Lysophospholipase L1 2 acylglycerophosphotidate n C12 0 periplasm (EC 3.1.1.5), encoded by Parageobacillus_toebii_MAG_03__testmultiplegenomes.RAST.CDS.2291.
- ATP + ACP + Dodecanoate (n-C12:0) => H+ + Diphosphate + AMP + Dodecanoyl-ACP (n-C12:0ACP) in the cytosol. laurate acyl carrier protein ligase (EC 6.2.1.20), encoded by Parageobacillus_toebii_MAG_03__testmultiplegenomes.RAST.CDS.2710.
- H2O + 1-Acyl-sn-glycero-3-phosphoethanolamine (n-C12:0) <=> H+ + Sn-Glycero-3-phosphoethanolamine + Dodecanoate (n-C12:0) in the cytosol. Lysophospholipase L1 2 acylglycerophosphoethanolamine n C12 0 periplasm (EC 3.1.1.5), encoded by Parageobacillus_toebii_MAG_03__testmultiplegenomes.RAST.CDS.2291.
- H2O + 1-Acyl-sn-glycero-3-phosphoglycerol (n-C12:0) <=> H+ + Dodecanoate (n-C12:0) + Glycerophosphoglycerol in the cytosol. Lysophospholipase L1 2 acylglycerophosphoglycerol n C12 0 periplasm (EC 3.1.1.5), encoded by Parageobacillus_toebii_MAG_03__testmultiplegenomes.RAST.CDS.2291.
- H2O + 2-dodecanoyl-sn-glycerol 3-phosphate <=> 2 H+ + Glycerol 3-phosphate + Dodecanoate (n-C12:0) in the cytosol. Lysophospholipase L2 2 acylglycerophosphotidate n C12 0 (EC 3.1.1.5), encoded by Parageobacillus_toebii_MAG_03__testmultiplegenomes.RAST.CDS.2291.
- H2O + 2-Acyl-sn-glycero-3-phosphoethanolamine (n-C12:0) <=> H+ + Sn-Glycero-3-phosphoethanolamine + Dodecanoate (n-C12:0) in the cytosol. Lysophospholipase L2 2 acylglycerophosphoethanolamine n C12 0 (EC 3.1.1.5), encoded by Parageobacillus_toebii_MAG_03__testmultiplegenomes.RAST.CDS.2291.
- H2O + 2-Acyl-sn-glycero-3-phosphoglycerol (n-C12:0) <=> H+ + Dodecanoate (n-C12:0) + Glycerophosphoglycerol in the cytosol. Lysophospholipase L2 2 acylglycerophosphoglycerol n C12 0 (EC 3.1.1.5), encoded by Parageobacillus_toebii_MAG_03__testmultiplegenomes.RAST.CDS.2291.
- H2O + Glycerophosphoglycerol => H+ + Glycerol 3-phosphate + Glycerol in the cytosol. Glycerophosphodiester phosphodiesterase (EC 3.1.4.46), encoded by Parageobacillus_toebii_MAG_03__testmultiplegenomes.RAST.CDS.801 or Parageobacillus_toebii_MAG_03__testmultiplegenomes.RAST.CDS.1816.
- 2 H+ + Glycerol 3-phosphate + Palmitoyl-ACP (n-C16:0ACP) => ACP + 1-hexadecanoyl-sn-glycerol 3-phosphate in the cytosol. glycerol 3 phosphate acyltransferase C16 0 (EC 2.3.1.15), encoded by Parageobacillus_toebii_MAG_03__testmultiplegenomes.RAST.CDS.2710.
- H2O + 1-hexadecanoyl-sn-glycerol 3-phosphate <=> 2 H+ + Glycerol 3-phosphate + Hexadecanoate (n-C16:0) in the cytosol. Lysophospholipase L1 2 acylglycerophosphotidate n C16 0 periplasm (EC 3.1.1.5), encoded by Parageobacillus_toebii_MAG_03__testmultiplegenomes.RAST.CDS.2291.
- Glycerol 3-phosphate + Menaquinone 8 => Dihydroxyacetone phosphate + Menaquinol 8 in the cytosol. glycerol 3 phosphate dehydrogenase menaquinone 8 (EC 1.1.99.5), encoded by Parageobacillus_toebii_MAG_03__testmultiplegenomes.RAST.CDS.2092.
- H2O + Dihydroxyacetone phosphate => Phosphate + Dihydroxyacetone in the cytosol. Glycerone phosphate phosphohydrolase (EC 3.1.3.1, 3.1.3.2), encoded by Parageobacillus_toebii_MAG_03__testmultiplegenomes.RAST.CDS.1846 or Parageobacillus_toebii_MAG_03__testmultiplegenomes.RAST.CDS.861.
- Fumarate + Menaquinol 8 <=> Succinate + Menaquinone 8 in the cytosol. fumarate reductase (EC 1.3.99.1), encoded by Parageobacillus_toebii_MAG_03__testmultiplegenomes.RAST.CDS.3257.
- Glycolate + Menaquinone 8 => Glyoxylate + Menaquinol 8 in the cytosol. Glycolate oxidase, encoded by Parageobacillus_toebii_MAG_03__testmultiplegenomes.RAST.CDS.367 and Parageobacillus_toebii_MAG_03__testmultiplegenomes.RAST.CDS.366 and Parageobacillus_toebii_MAG_03__testmultiplegenomes.RAST.CDS.2348.
- H2O + NAD+ + Glyoxylate <=> 2 H+ + NADH + Oxalate in the cytosol. aldehyde dehydrogenase glyoxylate NAD, encoded by Parageobacillus_toebii_MAG_03__testmultiplegenomes.RAST.CDS.1857 or Parageobacillus_toebii_MAG_03__testmultiplegenomes.RAST.CDS.80 or Parageobacillus_toebii_MAG_03__testmultiplegenomes.RAST.CDS.1074.
- Ammonium + Glyoxylate => H2O + imogly in the cytosol. RXN 13329c, encoded by unknown gene.
- L-Lactate + Menaquinone 8 => Pyruvate + Menaquinol 8 in the cytosol. L Lactate dehydrogenase menaquinone (EC 1.1.2.3), encoded by Parageobacillus_toebii_MAG_03__testmultiplegenomes.RAST.CDS.3036.
- Pyruvate + CTP => H+ + Phosphoenolpyruvate + CDP in the cytosol. CTP pyruvate 2 O phosphotransferase (EC 2.7.1.40), encoded by Parageobacillus_toebii_MAG_03__testmultiplegenomes.RAST.CDS.1494.
- Pyruvate + UTP => H+ + UDP + Phosphoenolpyruvate in the cytosol. UTP pyruvate 2 O phosphotransferase (EC 2.7.1.40), encoded by Parageobacillus_toebii_MAG_03__testmultiplegenomes.RAST.CDS.1494.
- Pyruvate + D Arabinose => 3-Deoxy-D-manno-2-octulosonate in the cytosol. 3 deoxy D manno octulosonate D arabinose lyase pyruvate forming (EC 4.1.2.23), encoded by unknown gene.
- L-Malate + Menaquinone 8 => Oxaloacetate + Menaquinol 8 in the cytosol. Malate dehydrogenase menaquinone 8 as acceptor (EC 1.1.99.16), encoded by Parageobacillus_toebii_MAG_03__testmultiplegenomes.RAST.CDS.2990.
- H+ + NADH + Menaquinone 8 => NAD+ + Menaquinol 8 in the cytosol. NADH dehydrogenase menaquinone 8 0 protons (EC 1.6.5.3), encoded by (Parageobacillus_toebii_MAG_03__testmultiplegenomes.RAST.CDS.663 or Parageobacillus_toebii_MAG_03__testmultiplegenomes.RAST.CDS.3219) or Parageobacillus_toebii_MAG_03__testmultiplegenomes.RAST.CDS.2107.
- H+ + Succinate + L-Cystathionine <=> L-Cysteine + O-Succinyl-L-homoserine in the cytosol. R02508 (EC 2.5.1.48), encoded by Parageobacillus_toebii_MAG_03__testmultiplegenomes.RAST.CDS.411 or Parageobacillus_toebii_MAG_03__testmultiplegenomes.RAST.CDS.277.
- H2O + glycys <=> Glycine + L-Cysteine in the cytosol. Gly Cys aminopeptidase (EC 3.4.11.2), encoded by (Parageobacillus_toebii_MAG_03__testmultiplegenomes.RAST.CDS.6 or Parageobacillus_toebii_MAG_03__testmultiplegenomes.RAST.CDS.1307 or Parageobacillus_toebii_MAG_03__testmultiplegenomes.RAST.CDS.1418) or Parageobacillus_toebii_MAG_03__testmultiplegenomes.RAST.CDS.2268 or Parageobacillus_toebii_MAG_03__testmultiplegenomes.RAST.CDS.669.
- H2O + L glycinylglutamate <=> L-Glutamate + Glycine in the cytosol. methionyl aminopeptidase, encoded by (Parageobacillus_toebii_MAG_03__testmultiplegenomes.RAST.CDS.1307 or Parageobacillus_toebii_MAG_03__testmultiplegenomes.RAST.CDS.6 or Parageobacillus_toebii_MAG_03__testmultiplegenomes.RAST.CDS.1418) or Parageobacillus_toebii_MAG_03__testmultiplegenomes.RAST.CDS.2268 or Parageobacillus_toebii_MAG_03__testmultiplegenomes.RAST.CDS.669.
- ATP + L-Glutamate + 10-Formyltetrahydrofolate => H+ + ADP + Phosphate + 10-Formyltetrahydrofolyl L-glutamate in the cytosol. 10 Formyltetrahydrofolate L glutamate ligase ADP forming (EC 6.3.2.12, 6.3.2.17), encoded by Parageobacillus_toebii_MAG_03__testmultiplegenomes.RAST.CDS.1993 and Parageobacillus_toebii_MAG_03__testmultiplegenomes.RAST.CDS.1993.
- H+ + L-Glutamate + L-3-Cyanoalanine => H2O + CO2 + Gamma-Glutamyl-3-aminopropiononitrile in the cytosol. gamma glutamyltranspeptidase family protein (EC 2.3.2.2), encoded by Parageobacillus_toebii_MAG_03__testmultiplegenomes.RAST.CDS.1915.
- H2O + alaglu <=> L-Glutamate + L-Alanine in the cytosol. methionyl aminopeptidase, encoded by (Parageobacillus_toebii_MAG_03__testmultiplegenomes.RAST.CDS.1418 or Parageobacillus_toebii_MAG_03__testmultiplegenomes.RAST.CDS.6 or Parageobacillus_toebii_MAG_03__testmultiplegenomes.RAST.CDS.1307) or Parageobacillus_toebii_MAG_03__testmultiplegenomes.RAST.CDS.2268 or Parageobacillus_toebii_MAG_03__testmultiplegenomes.RAST.CDS.669.
- H2O + alaasp <=> L-Aspartate + L-Alanine in the cytosol. RXN0 6975c (EC 3.4.13.18), encoded by (Parageobacillus_toebii_MAG_03__testmultiplegenomes.RAST.CDS.6 or Parageobacillus_toebii_MAG_03__testmultiplegenomes.RAST.CDS.1307 or Parageobacillus_toebii_MAG_03__testmultiplegenomes.RAST.CDS.1418) or Parageobacillus_toebii_MAG_03__testmultiplegenomes.RAST.CDS.2268 or Parageobacillus_toebii_MAG_03__testmultiplegenomes.RAST.CDS.669.
- H2O + H+ + metala <=> L-Methionine + L-Alanine in the cytosol. methionyl aminopeptidase, encoded by (Parageobacillus_toebii_MAG_03__testmultiplegenomes.RAST.CDS.1418 or Parageobacillus_toebii_MAG_03__testmultiplegenomes.RAST.CDS.6 or Parageobacillus_toebii_MAG_03__testmultiplegenomes.RAST.CDS.1307) or Parageobacillus_toebii_MAG_03__testmultiplegenomes.RAST.CDS.2268 or Parageobacillus_toebii_MAG_03__testmultiplegenomes.RAST.CDS.669.
- H2O + alagln <=> L-Glutamine + L-Alanine in the cytosol. RXN0 6976c (EC 3.4.13.18), encoded by (Parageobacillus_toebii_MAG_03__testmultiplegenomes.RAST.CDS.1418 or Parageobacillus_toebii_MAG_03__testmultiplegenomes.RAST.CDS.1307 or Parageobacillus_toebii_MAG_03__testmultiplegenomes.RAST.CDS.6) or Parageobacillus_toebii_MAG_03__testmultiplegenomes.RAST.CDS.2268 or Parageobacillus_toebii_MAG_03__testmultiplegenomes.RAST.CDS.669.